panAcinetobacter_lwoffii (opencobra/cobratoolbox): Cell wall biosynthesis
Organism: Acinetobacter lwoffii WJ10621
24 reactions and 17 genes.

1. R07384
   CMP + 2 H+ + Plasmenylethanolamine <-> 1-Alkenyl-2-acylglycerol + CDP-ethanolamine(1-)  (cytosol)
   Genes: g.23426.CDS.2421

2. Ethanolamine ammonia-lyase, EC 4.3.1.7
   Ethanolamine -> Acetaldehyde + Ammonium  (cytosol)
   Genes: g.23426.CDS.507 or g.23426.CDS.598 or g.23426.CDS.2619

3. Ethanolamine phosphorylase
   Ethanolamine + phosphate -> (2-Aminoethyl)phosphonate + Hydrogen peroxide  (cytosol)
   Genes: g.23426.CDS.2045

4. glucosamine-1-phosphate N-acetyltransferase, EC 2.3.1.157, 2.3.1.4
   Acetyl-CoA + D-Glucosamine 1-phosphate -> N-Acetyl-D-glucosamine 1-phosphate + CoA + H+  (cytosol)
   Genes: 1046625.3.peg.2842

5. glutamine synthetase (uaaAgld), EC 6.3.1.2
   ATP + Ammonium + Undecaprenyl-diphospho-N-acetylmuramoyl-(N-acetylglucosamine)-L-alanyl-D-glutamyl-L-lysyl-D-alanyl-D-alanine -> ADP + H+ + phosphate + Undecaprenyl-diphospho-N-acetylmuramoyl-(N-acetylglucosamine)-L-alanyl-D-glutaminyl-L-lysyl-D-alanyl-D-alanine  (cytosol)
   Genes: g.23426.CDS.2775

6. glutamine synthetase (uaaGgla), EC 6.3.1.2, 6.3.5.-
   ATP + Ammonium + Undecaprenyl-diphospho-N-acetylmuramoyl-(N-acetylglucosamine)-L-alanyl-gamma-D-glutamyl-L-lysyl-D-alanyl-D-alanine -> ADP + H+ + phosphate + Undecaprenyl-diphospho-N-acetylmuramoyl-(N-acetylglucosamine)-L-alanyl-D-isoglutaminyl-L-lysyl-D-alanyl-D-alanine  (cytosol)
   Genes: g.23426.CDS.2775

7. Hexadecanoyl(palmitoyl)-glycerol-3-phosphate O-acyltransferase
   Glycerol 3-phosphate + fa6coa,Iso-C16:0 CoA Isohexadecanoyl-CoA <-> 1-hexadecanoyl-sn-glycerol 3-phosphate + CoA  (cytosol)
   Genes: g.23426.CDS.2681

8. phosphoglucosamine mutase, EC 5.4.2.10
   D-Glucosamine 1-phosphate <-> D-Glucosamine 6-phosphate  (cytosol)

9. Stearoyl-glycerol-3-phosphate O-acyltransferase
   Glycerol 3-phosphate + Stearoyl-CoA (n-C18:0CoA) -> 1-octadecanoyl-sn-glycerol 3-phosphate + CoA  (cytosol)
   Genes: g.23426.CDS.2681

10. Tetradecanoyl-CoA(myristoyl)-glycerol-3-phosphate O-acyltransferase
   Glycerol 3-phosphate + Tetradecanoyl-CoA (n-C14:0CoA) <-> 1-tetradecanoyl-sn-glycerol 3-phosphate + CoA  (cytosol)
   Genes: g.23426.CDS.2681

11. DTDP-4-Dehydrorhamnose 3, 5-Epimerase, EC 5.1.3.13
   dTDP-4-dehydro-6-deoxy-alpha-D-glucose(2-) -> dTDP-4-dehydro-6-deoxy-L-mannose(2-)  (cytosol)
   Genes: unknown gene

12. UDP-N-acetylenolpyruvoylglucosamine reductase, EC 1.3.1.98
   H+ + NADPH + UDP-N-acetyl-3-O-(1-carboxyvinyl)-D-glucosamine -> NADP+ + UDP-N-acetylmuramate  (cytosol)
   Genes: g.23426.CDS.767

13. UDP-N-acetylmuramoyl-L-alanine synthetase, EC 6.3.2.8
   L-alanine + ATP + UDP-N-acetylmuramate -> ADP + H+ + phosphate + UDP-N-acetylmuramoyl-L-alanine  (cytosol)
   Genes: unknown gene

14. UDP-N-acetylmuramoyl-L-alanyl-D-glutamate synthetase, EC 6.3.2.9
   ATP + D-Glutamate + UDP-N-acetylmuramoyl-L-alanine -> ADP + H+ + phosphate + UDP-N-acetylmuramoyl-L-alanyl-D-glutamate  (cytosol)
   Genes: g.23426.CDS.1583

15. UDP-N-acetylmuramoyl-L-alanyl-D-glutamyl-meso-2,6-diaminopimelate synthetase, EC 6.3.2.13
   meso-2,6-Diaminoheptanedioate + ATP + UDP-N-acetylmuramoyl-L-alanyl-D-glutamate -> ADP + H+ + phosphate + UDP-N-acetylmuramoyl-L-alanyl-D-gamma-glutamyl-meso-2,6-diaminopimelate  (cytosol)
   Genes: g.23426.CDS.2728

16. UDP-N-acetylmuramoyl-L-alanyl-D-glutamyl-meso-2,6-diaminopimeloyl-D-alanyl-D-alanine synthetase, EC 6.3.2.10
   D-Alanyl-D-alanine + ATP + UDP-N-acetylmuramoyl-L-alanyl-D-gamma-glutamyl-meso-2,6-diaminopimelate -> ADP + H+ + phosphate + UDP-N-acetylmuramoyl-L-alanyl-D-glutamyl-meso-2,6-diaminopimeloyl-D-alanyl-D-alanine  (cytosol)
   Genes: g.23426.CDS.2109

17. phospho-N-acetylmuramoyl-pentapeptide-transferase (meso-2,6-diaminopimelate), EC 2.7.8.13
   Undecaprenyl phosphate + UDP-N-acetylmuramoyl-L-alanyl-D-glutamyl-meso-2,6-diaminopimeloyl-D-alanyl-D-alanine -> Undecaprenyl-diphospho-N-acetylmuramoyl-L-alanyl-D-glutamyl-meso-2,6-diaminopimeloyl-D-alanyl-D-alanine + UMP  (cytosol)
   Genes: g.23426.CDS.2421

18. UDP-N-acetylglucosamine-N-acetylmuramyl-(pentapeptide)pyrophosphoryl-undecaprenol N-acetylglucosamine transferase, EC 2.4.1.227
   UDP-N-acetyl-alpha-D-glucosamine(2-) + Undecaprenyl-diphospho-N-acetylmuramoyl-L-alanyl-D-glutamyl-meso-2,6-diaminopimeloyl-D-alanyl-D-alanine -> H+ + Undecaprenyl-diphospho-N-acetylmuramoyl-(N-acetylglucosamine)-L-ala-D-glu-meso-2,6-diaminopimeloyl-D-ala-D-ala + UDP  (cytosol)
   Genes: unknown gene

19. glutamine synthetase (uaagmda), EC 6.3.1.2
   ATP + Ammonium + Undecaprenyl-diphospho-N-acetylmuramoyl-(N-acetylglucosamine)-L-ala-D-glu-meso-2,6-diaminopimeloyl-D-ala-D-ala -> ADP + H+ + phosphate + Undecaprenyl-diphospho-N-acetylmuramoyl-(N-acetylglucosamine)-L-alanyl-D-glutaminyl-meso-2,6-diaminopimeloyl-D-alanyl-D-alanine  (cytosol)
   Genes: g.23426.CDS.2775

20. Peptidoglycan subunit synthesis
   Peptidoglycan polymer (n-1 subunits) + H+ + Undecaprenyl-diphospho-N-acetylmuramoyl-(N-acetylglucosamine)-L-ala-D-glu-meso-2,6-diaminopimeloyl-D-ala-D-ala -> Peptidoglycan polymer (n subunits) + CO2 + Undecaprenyl diphosphate  (cytosol)
   Genes: g.23426.CDS.2599 or g.23426.CDS.1516

21. undecaprenyl-diphosphatase
   H2O + Undecaprenyl diphosphate -> H+ + phosphate + Undecaprenyl phosphate  (cytosol)
   Genes: g.23426.CDS.1544

22. phospho-N-acetylmuramoyl-pentapeptide-transferase (gamma-glutamate), EC 2.7.8.13
   UDP-N-acetylmuramoyl-L-alanyl-gamma-D-glutamyl-L-lysyl-D-alanyl-D-alanine + Undecaprenyl phosphate -> Undecaprenyl-diphospho-N-acetylmuramoyl-L-alanyl-gamma-D-glutamyl-L-lysyl-D-alanyl-D-alanine + UMP  (cytosol)
   Genes: g.23426.CDS.2421

23. Undecaprenyl diphosphate synthase, EC 2.5.1, 2.5.1.31, 2.5.1.
   Farnesyl diphosphate + 8 Isopentenyl diphosphate -> 8 Diphosphate + Undecaprenyl diphosphate  (cytosol)
   Genes: g.23426.CDS.649

24. URFGTT, EC 2.1.1.163, 2.1.1.201
   2-Octaprenyl-6-methoxy-1,4-benzoquinone + S-Adenosyl-L-methionine -> 2-Octaprenyl-3-methyl-6-methoxy-1,4-benzoquinone + S-Adenosyl-L-homocysteine + H+  (cytosol)
   Genes: g.23426.CDS.921